Pathway: Citrate cycle (TCA cycle) - Chlamydia trachomatis RC-J/943
KEGG pathway ctcj00020
Organism: Chlamydia trachomatis RC-J/943 (Prokaryotes > Bacteria > Chlamydiota > Chlamydia)
The steps and any description are KEGG's general ones. This genome's genes are matched to them by orthology.
Class: Metabolism > Carbohydrate metabolism

The citrate cycle (TCA cycle, Krebs cycle) is an important aerobic pathway for the final steps of the oxidation of carbohydrates and fatty acids. The cycle starts with acetyl-CoA, the activated form of acetate, derived from glycolysis and pyruvate oxidation for carbohydrates and from beta oxidation of fatty acids. The two-carbon acetyl group in acetyl-CoA is transferred to the four-carbon compound of oxaloacetate to form the six-carbon compound of citrate. In a series of reactions two carbons in citrate are oxidized to CO2 and the reaction pathway supplies NADH for use in the oxidative phosphorylation and other metabolic processes. The pathway also supplies important precursor metabolites including 2-oxoglutarate. At the end of the cycle the remaining four-carbon part is transformed back to oxaloacetate. According to the genome sequence data, many organisms seem to lack genes for the full cycle, but contain genes for specific segments.

## Pyruvate oxidation, pyruvate => acetyl-CoA (module M00307, complete in this genome)
(1) Pyruvate + Thiamin diphosphate => 2-(alpha-Hydroxyethyl)thiamine diphosphate. Pyruvate + Thiamin diphosphate <=> 2-(alpha-Hydroxyethyl)thiamine diphosphate + CO2 (R00014, EC 1.2.4.1). Catalysed by pyruvate dehydrogenase E1 component subunit alpha: CTRC943_01255; pyruvate dehydrogenase E1 component subunit beta: CTRC943_01260.
(2) 2-(alpha-Hydroxyethyl)thiamine diphosphate + Enzyme N6-(lipoyl)lysine <=> [Dihydrolipoyllysine-residue acetyltransferase] S-acetyldihydrolipoyllysine + Thiamin diphosphate (R03270, EC 1.2.4.1). Catalysed by pyruvate dehydrogenase E1 component subunit alpha: CTRC943_01255; pyruvate dehydrogenase E1 component subunit beta: CTRC943_01260.
(3) [Dihydrolipoyllysine-residue acetyltransferase] S-acetyldihydrolipoyllysine <=> Acetyl-CoA + Enzyme N6-(dihydrolipoyl)lysine. Acetyl-CoA + Enzyme N6-(dihydrolipoyl)lysine <=> CoA + [Dihydrolipoyllysine-residue acetyltransferase] S-acetyldihydrolipoyllysine (R02569, EC 2.3.1.12). Catalysed by pyruvate dehydrogenase E2 component (dihydrolipoyllysine-residue acetyltransferase): CTRC943_01265.
Alternative to steps 1-3: Pyruvate => Acetyl-CoA. Pyruvate + CoA + NAD+ <=> Acetyl-CoA + CO2 + NADH + H+ (R00209, EC 1.2.1.104). Catalysed by pyruvate dehydrogenase E1 component subunit alpha: CTRC943_01255; pyruvate dehydrogenase E1 component subunit beta: CTRC943_01260; dihydrolipoyl dehydrogenase: CTRC943_02920; pyruvate dehydrogenase E2 component (dihydrolipoyllysine-residue acetyltransferase): CTRC943_01265.
(4) Enzyme N6-(dihydrolipoyl)lysine <=> Enzyme N6-(lipoyl)lysine. Enzyme N6-(dihydrolipoyl)lysine + NAD+ <=> Enzyme N6-(lipoyl)lysine + NADH + H+ (R07618, EC 1.8.1.4). Catalysed by dihydrolipoyl dehydrogenase: CTRC943_02920.

## Citrate cycle, second carbon oxidation, 2-oxoglutarate => oxaloacetate (module M00011, partly present)
(1) 2-Oxoglutarate + Enzyme N6-(lipoyl)lysine => [Dihydrolipoyllysine-residue succinyltransferase] S-succinyldihydrolipoyllysine. 2-Oxoglutarate + Thiamin diphosphate <=> 3-Carboxy-1-hydroxypropyl-ThPP + CO2 (R00621, EC 1.2.4.2). Catalysed by 2-oxoglutarate dehydrogenase E1 component: sucA (CTRC943_00285). Then: 3-Carboxy-1-hydroxypropyl-ThPP + Enzyme N6-(lipoyl)lysine <=> [Dihydrolipoyllysine-residue succinyltransferase] S-succinyldihydrolipoyllysine + Thiamin diphosphate (R03316, EC 1.2.4.2). Catalysed by 2-oxoglutarate dehydrogenase E1 component: sucA. Alternatively: 2-Oxoglutarate + Enzyme N6-(lipoyl)lysine <=> [Dihydrolipoyllysine-residue succinyltransferase] S-succinyldihydrolipoyllysine + CO2 (R01700, EC 1.2.4.2). Catalysed by 2-oxoglutarate dehydrogenase E1 component: sucA.
(2) [Dihydrolipoyllysine-residue succinyltransferase] S-succinyldihydrolipoyllysine <=> Succinyl-CoA + Enzyme N6-(dihydrolipoyl)lysine. Succinyl-CoA + Enzyme N6-(dihydrolipoyl)lysine <=> CoA + [Dihydrolipoyllysine-residue succinyltransferase] S-succinyldihydrolipoyllysine (R02570, EC 2.3.1.61). Catalysed by 2-oxoglutarate dehydrogenase E2 component (dihydrolipoamide succinyltransferase): CTRC943_02075, CTRC943_00290.
(3) Enzyme N6-(dihydrolipoyl)lysine <=> Enzyme N6-(lipoyl)lysine. Reaction R07618 (CTRC943_02920), as in step 4 of module M00307.
(4) Succinyl-CoA <=> Succinate. ATP + Succinate + CoA <=> ADP + Orthophosphate + Succinyl-CoA (R00405, EC 6.2.1.5). Catalysed by succinyl-CoA synthetase alpha subunit: CTRC943_04380; succinyl-CoA synthetase beta subunit: sucC (CTRC943_04375).
(5) Succinate <=> Fumarate. Quinone + Succinate <=> Hydroquinone + Fumarate (R02164, EC 1.3.5.1). Catalysed by succinate dehydrogenase flavoprotein subunit: sdhA (CTRC943_03100); succinate dehydrogenase iron-sulfur subunit: sdhB (CTRC943_03095); succinate dehydrogenase cytochrome b subunit: CTRC943_03105.
(6) Fumarate <=> (S)-Malate. Reaction R01082. No gene is listed for this step.
(7) (S)-Malate <=> Oxaloacetate. (S)-Malate + NAD+ <=> Oxaloacetate + NADH + H+ (R00342, EC 1.1.1.37). Catalysed by malate dehydrogenase: CTRC943_01955.

## Further reactions
Oxaloacetate => Phosphoenolpyruvate. GTP + Oxaloacetate <=> GDP + Phosphoenolpyruvate + CO2 (R00431, EC 4.1.1.32). Catalysed by phosphoenolpyruvate carboxykinase (GTP): CTRC943_03750.
Oxaloacetate => Phosphoenolpyruvate. ITP + Oxaloacetate <=> IDP + Phosphoenolpyruvate + CO2 (R00726, EC 4.1.1.32). Catalysed by phosphoenolpyruvate carboxykinase (GTP): CTRC943_03750.

## Compounds on the reference map, across all species
Pyruvate; Acetyl-CoA; 2-Oxoglutarate; Oxaloacetate; Succinate; Thiamin diphosphate; Phosphoenolpyruvate; Succinyl-CoA; Fumarate; (S)-Malate; Citrate; Isocitrate; cis-Aconitate; 2-(alpha-Hydroxyethyl)thiamine diphosphate; Oxalosuccinate; 3-Carboxy-1-hydroxypropyl-ThPP; Enzyme N6-(lipoyl)lysine; Enzyme N6-(dihydrolipoyl)lysine; [Dihydrolipoyllysine-residue succinyltransferase] S-succinyldihydrolipoyllysine; [Dihydrolipoyllysine-residue acetyltransferase] S-acetyldihydrolipoyllysine

## Modules complete in this genome
Pyruvate oxidation, pyruvate => acetyl-CoA (M00307)

## Related pathways
Glycolysis / Gluconeogenesis; Fatty acid biosynthesis; Oxidative phosphorylation; Alanine, aspartate and glutamate metabolism; Valine, leucine and isoleucine degradation; D-Amino acid metabolism; Glyoxylate and dicarboxylate metabolism
